Phosphatidylinositol phosphate metabolism in Homo sapiens
Subsystem of blankName (QuantitativeBiology/ai-hackathon-humangem), a genome-scale metabolic model of Homo sapiens. It holds 20 reactions and 22 genes.

reaction | equation | compartment | EC | gene rule | PMID
MAR01399: H8 Mannosyltransferase, Endoplasmic Reticulum | dolichyl-phosphate-D-mannose + gpi heparan sulfate => dolichyl-phosphate + H+ + Mannosyl-3-(Phosphoethanolaminyl-Mannosyl)-Glucosaminyl-Acylphosphatidylinositol (M4A) | endoplasmic reticulum | - | PIGZ | 15208306
MAR01400: H8 Mannosyltransferase, Endoplasmic Reticulum | dolichyl-phosphate-D-mannose + gpi heparan sulfate => dolichyl-phosphate + H+ + Mannosyl-3-(Phosphoethanolaminyl-Mannosyl)-Glucosaminyl-Acylphosphatidylinositol (M4A)) | endoplasmic reticulum | - | PIGZ | 15208306
MAR01511: M4A Transamidase, Endoplasmic Reticulum | glycophosphatidylinositol-(GPI)-anchored-protein-precursor + Mannosyl-3-(Phosphoethanolaminyl-Mannosyl)-Glucosaminyl-Acylphosphatidylinositol (M4A)) => gpi_sig + Mannosyl-3-(Phosphoethanolaminyl-Mannosyl)-Glucosaminyl-Acylphosphatidylinositol-Protein (M4A) | endoplasmic reticulum | 1.4.3.14 | PIGS and PIGU and PIGK and GPAA1 | 10727241, 11483512, 12802054, 15208306, 9356492, 9468317
MAR01513: M4B Phosphoethanolaminyl Transferase, Endoplasmic Reticulum | mem2emgacpail heparan sulfate + PE-LD pool => 1,2-diacylglycerol-LD-PE pool + Mannosyl-3-(Phosphoethanolaminyl-Mannosyl)-Glucosaminyl-Acylphosphatidylinositol (M4A)) | endoplasmic reticulum | - | PIGF and PIGG | 15208306, 15632136
MAR02782: Phosphatidylinositol-3,4-Bisphosphate 4-Phosphatase | H2O + phosphatidylinositol-4,5-bisphosphate <=> 1-phosphatidyl-1D-myo-inositol-5-phosphate + Pi | nucleus | 3.1.3.66 | - | 11756679, 7556092, 7567999, 9295334, 9356448
MAR02784: Phosphatidylinositol-3,4,5-Trisphosphate 3-Phosphatase | 1-phosphatidyl-1D-myo-inositol-5-phosphate + H2O => PI pool + Pi | nucleus | 3.1.3.67 | - | 7556092, 9367831
MAR03313: Phosphatidylinositol 3-Kinase | 1-phosphatidyl-1D-myo-inositol-5-phosphate + ATP => ADP + H+ + phosphatidylinositol-3,5-bisphosphate | nucleus | 2.7.1.137 | (PIK3C2A and PIK3C2B) or PIK3C2G | 10358929, 11493657, 9043658, 9211928
MAR03300: 1-Phosphatidylinositol 4-Kinase | 1-phosphatidyl-1D-myo-inositol-5-phosphate + ATP => ADP + H+ + phosphatidylinositol-4,5-bisphosphate | Golgi apparatus | 2.7.1.67 | PI4KB or PI4KA | 10358929, 11493657, 7961848, 9211928
MAR03308: Phosphatidylinositol 3-Kinase | 1-phosphatidyl-1D-myo-inositol-5-phosphate + ATP => ADP + H+ + phosphatidylinositol-4,5-bisphosphate | endoplasmic reticulum | 2.7.1.137 | PI4KB or PI4KA | 10358929, 11493657, 9043658, 9211928
MAR03318: 1-Phosphatidylinositol-4-Phosphate 5-Kinase | ATP + 1-phosphatidyl-1D-myo-inositol-3-phosphate => ADP + H+ + phosphatidylinositol-3,5-bisphosphate | Golgi apparatus | 2.7.1.68 | PIP5K1B or PIP5K1A or PIP5K1C | 10231032, 10358929, 11493657, 9211928
MAR02997: 1-Phosphatidylinositol-4-Phosphate 5-Kinase | ATP + phosphatidylinositol-3,5-bisphosphate => ADP + H+ + phosphatidylinositol-3,4,5-trisphosphate | Golgi apparatus | 2.7.1.68 | PIP5K1B or PIP5K1A or PIP5K1C | 10231032, 10358929, 11493657, 9211928
MAR03324: 1-Phosphatidylinositol-4-Phosphate 5-Kinase | 1-phosphatidyl-1D-myo-inositol-3-phosphate + ATP => ADP + H+ + phosphatidylinositol-3,5-bisphosphate | nucleus | 2.7.1.68 | - | 10231032, 10358929, 11493657, 9211928
MAR03325: 1-Phosphatidylinositol-4-Phosphate 5-Kinase | 1-phosphatidyl-1D-myo-inositol-3-phosphate + ATP => ADP + H+ + phosphatidylinositol-3,5-bisphosphate | endoplasmic reticulum | 2.7.1.68 | PIP4K2A or PIP4K2C or PIP4K2B | 10231032, 10358929, 11493657, 9211928
MAR03004: 1-Phosphatidylinositol-4-Phosphate 5-Kinase | ATP + phosphatidylinositol-3,5-bisphosphate => ADP + H+ + phosphatidylinositol-3,4,5-trisphosphate | endoplasmic reticulum | 2.7.1.68 | PIP4K2A or PIP4K2C or PIP4K2B | 10231032, 10358929, 11493657, 9211928
MAR03776: Phosphatidylinositol-3,4,5-Trisphosphate 3-Phosphatase | H2O + phosphatidylinositol-3,4,5-trisphosphate <=> phosphatidylinositol-3,5-bisphosphate + Pi | endoplasmic reticulum | 3.1.3.67 | TPTE2 | 7556092
MAR03779: Phospholipase D | H2O + PI pool => H+ + inositol + phosphatidate-LD-PI pool | cytosol | 3.1.4.4 | PLD2 | 3135804
MAR03781: Phospholipase D | H2O + PI pool => H+ + inositol + phosphatidate-LD-PI pool | Golgi apparatus | 3.1.4.4 | PLD1 | 3135804
MAR03786: Phospholipase D | H2O + PI pool => H+ + inositol + phosphatidate-LD-PI pool | endoplasmic reticulum | 3.1.4.4 | PLD1 | 3135804
MAR02781: Phosphatidylinositol-3,4-Bisphosphate 4-Phosphatase | H2O + phosphatidylinositol-4,5-bisphosphate <=> Pi + 1-phosphatidyl-1D-myo-inositol-5-phosphate | mitochondria | 3.1.3.66 | OXSM | 11756679, 7556092, 7567999, 9295334, 9356448
MAR03303: 1-Phosphatidylinositol 4-Kinase | ATP + 1-phosphatidyl-1D-myo-inositol-5-phosphate => ADP + H+ + phosphatidylinositol-4,5-bisphosphate | mitochondria | 2.7.1.67 | PI4KB or PI4KA | 10358929, 11493657, 7961848, 9211928

Genes: PIGZ, PIGS, PIGU, PIGK, GPAA1, PIGF, PIGG, OXSM, PIP5K1B, PIP5K1A, PIP5K1C, PIP4K2A, PIP4K2C, PIP4K2B, PI4KB, PI4KA, PIK3C2A, PIK3C2B, PIK3C2G, TPTE2, PLD2, PLD1